Glycine, serine and threonine metabolism in Limosilactobacillus reuteri
Subsystem of Lactobacillus reuteri strain KLR4001 (Tjmoutinho/Lactobacillus), a genome-scale metabolic model of Limosilactobacillus reuteri. It holds 12 reactions and 13 genes.
The model file names no subsystems; reactions are grouped by the subsystem or pathway that their identifiers have in BiGG, VMH, KEGG or MetaCyc, so a group may be only a fragment of its pathway.

reaction | equation | compartment | EC | gene rule | PMID
rxn00337_c: ATP:L-aspartate 4-phosphotransferase | ATP + L-Aspartate ⇌ ADP + 4-Phospho-L-aspartate | cytosol | 2.7.2.4 | 1598_._303_._peg_._1559 | -
rxn01643_c: L-Aspartate-4-semialdehyde:NADP+ oxidoreductase (phosphorylating) | NADPH + H+ + 4-Phospho-L-aspartate → NADP + Phosphate + L-Aspartate4-semialdehyde | cytosol | 1.2.1.11 | 1598_._303_._peg_._1552 or 1598_._303_._peg_._1552 | -
rxn01102_c: ATP:(R)-glycerate 3-phosphotransferase | ATP + Glycerate ⇌ ADP + H+ + 3-Phosphoglycerate | cytosol | 2.7.1.31 | 1598_._303_._peg_._1549 | -
rxn12191_c: rxn12191 | NADP + Choline ⇌ NADPH + H+ + Betaine aldehyde | cytosol | 1.1.1.-, 1.1.1.1 | 1598_._303_._peg_._1827 or 1598_._303_._peg_._1866 or 1598_._303_._peg_._2015 | -
rxn10770_c: choline dehydrogenase | NAD + Choline ⇌ NADH + H+ + Betaine aldehyde | cytosol | 1.1.1.1 | 1598_._303_._peg_._1827 or 1598_._303_._peg_._1866 or 1598_._303_._peg_._2015 | -
rxn00742_c: L-cystathionine cysteine-lyase (deaminating; 2-oxobutanoate-forming) | H2O + Cystathionine → NH3 + L-Cysteine + 2-Oxobutyrate | cytosol | 4.4.1.1 | 1598_._303_._peg_._39 | -
rxn05909_c: L-serine hydro-lyase (adding hydrogen sulfide, L-cysteine-forming) | L-Serine + H+ + H2S ⇌ H2O + L-Cysteine | cytosol | 4.2.1.22 | 1598_._303_._peg_._1108 | -
rxn00541_c: L-threonine acetaldehyde-lyase (glycine-forming) | Glycine + Acetaldehyde → L-Threonine | cytosol | 4.1.2.5 | - | -
rxn00165_c: L-serine ammonia-lyase | L-Serine → NH3 + Pyruvate | cytosol | 4.2.1.13, 4.3.1.17, 4.3.1.19 | 1598_._303_._peg_._1257 and 1598_._303_._peg_._1258 | -
rxn00692_c: 5,10-Methylenetetrahydrofolate:glycine hydroxymethyltransferase | H2O + Glycine + 5-10-Methylenetetrahydrofolate ⇌ L-Serine + Tetrahydrofolate | cytosol | 2.1.2.1 | 1598_._303_._peg_._761 | -
rxn01964_c: L-serine hydro-lyase [adding 1-C-(indol-3-yl)glycerol 3-phosphate; L-tryptophan and glyceraldehyde-3-phosphate-forming] | L-Serine + Indoleglycerol phosphate → H2O + L-Tryptophan + Glyceraldehyde3-phosphate | cytosol | 4.2.1.20 | 1598_._303_._peg_._1165 | -
rxn06600_c: S-aminomethyldihydrolipoylprotein:(6S)-tetrahydrofolate aminomethyltransferase (ammonia-forming) | Tetrahydrofolate + S-Aminomethyldihydrolipoylprotein → NH3 + 5-10-Methylenetetrahydrofolate + Dihydrolipolprotein | cytosol | 2.1.2.10 | 1598_._303_._peg_._420 | -